# Cyanoamino acid metabolism - Pseudomonas aeruginosa LESB58
KEGG pathway pag00460
Organism: Pseudomonas aeruginosa LESB58 (Prokaryotes > Bacteria > other Gammaproteobacteria > Pseudomonas)
The steps and any description are KEGG's general ones. This genome's genes are matched to them by orthology.
Class: Metabolism > Metabolism of other amino acids

[Reactions]
* L-Asparagine => L-Aspartate. L-Asparagine + H2O <=> L-Aspartate + Ammonia (R00485, EC 3.5.1.1). Catalysed by L-asparaginase: ansA (PLES_30511).
* 3-Cyano-L-alanine => gamma-Glutamyl-beta-cyanoalanine. 3-Cyano-L-alanine + L-Glutamate <=> gamma-Glutamyl-beta-cyanoalanine + H2O (R03970, EC 2.3.2.2). Catalysed by gamma-glutamyltranspeptidase / glutathione hydrolase: PLES_01651, PLES_03581, ggt (PLES_38431).
* 3-Aminopropiononitrile => gamma-Glutamyl-beta-aminopropiononitrile. 3-Aminopropiononitrile + L-Glutamate <=> gamma-Glutamyl-beta-aminopropiononitrile + H2O (R03971, EC 2.3.2.2). Catalysed by gamma-glutamyltranspeptidase / glutathione hydrolase: PLES_01651, PLES_03581, ggt.
* Dhurrin => (S)-4-Hydroxymandelonitrile. Dhurrin + H2O <=> (S)-4-Hydroxymandelonitrile + beta-D-Glucose (R10035, EC 3.2.1.21). Catalysed by beta-glucosidase: bglX (PLES_36031).
* Glycine <=> L-Serine. 5,10-Methylenetetrahydrofolate + Glycine + H2O <=> Tetrahydrofolate + L-Serine (R00945, EC 2.1.2.1). Catalysed by glycine hydroxymethyltransferase: glyA2 (PLES_28501), glyA3 (PLES_49871), glyA1 (PLES_58101).
* Glycine => Hydrogen cyanide. Glycine + 2 Acceptor <=> Hydrogen cyanide + CO2 + 2 Reduced acceptor (R05704, EC 1.4.99.5). Catalysed by hydrogen cyanide synthase HcnA: hcnA (PLES_31321); hydrogen cyanide synthase HcnB: hcnB (PLES_31311); hydrogen cyanide synthase HcnC: hcnC (PLES_31301).
* Prunasin => Mandelonitrile. Prunasin + H2O <=> Mandelonitrile + D-Glucose (R02558, EC 3.2.1.21). Catalysed by beta-glucosidase: bglX.
* Amygdalin => Prunasin. Prunasin + D-Glucose <=> Amygdalin + H2O (R02985, EC 3.2.1.21). Catalysed by beta-glucosidase: bglX.
* Lotaustralin => (2R)-2-Hydroxy-2-methylbutanenitrile. Lotaustralin + H2O <=> (2R)-2-Hydroxy-2-methylbutanenitrile + beta-D-Glucose (R10039, EC 3.2.1.21). Catalysed by beta-glucosidase: bglX.
* Linamarin => Acetone cyanohydrin. Linamarin + H2O <=> Acetone cyanohydrin + beta-D-Glucose (R10040, EC 3.2.1.21). Catalysed by beta-glucosidase: bglX.
